One subsystem of S20_minglc_871_04-11-2021 (andreas-wagner-uzh/community-assembly-2022), a genome-scale metabolic model of an organism or community that the file does not name: 7 reactions.
The model file names no subsystems; reactions are grouped by the subsystem or pathway that their identifiers have in BiGG, VMH, KEGG or MetaCyc, so a group may be only a fragment of its pathway.

reaction | equation | compartment | EC | gene rule | PMID
NADH:6,7-dihydropteridine oxidoreductase | NADH + H+ + Dihydrobiopterin ⇌ NAD + Tetrahydrobiopterin | cytosol | - | - | -
GTP 7,8-8,9-dihydrolase | H2O + GTP → Formamidopyrimidine nucleoside triphosphate | cytosol | - | - | -
Tetrahydrobiopterin:NADP+ oxidoreductase | NADPH + H+ + 6-Lactoyl-5,6,7,8-tetrahydropterin → NADP + Tetrahydrobiopterin | cytosol | - | - | -
GTP 7,8-8,9-dihydrolase | 2,5-Diaminopyrimidine nucleoside triphosphate → 2,5-Diamino-6-(5'-triphosphoryl-3',4'-trihydroxy-2'-oxopentyl)- amino-4-oxopyrimidine | cytosol | - | - | -
2-Amino-4-hydroxy-6-(erythro-1,2,3-trihydroxypropyl) | 3 H2O + ahdt → 3 Phosphate + dhnpt | cytosol | - | - | -
2-Amino-4-hydroxy-6-(D-erythro-1,2,3-trihydroxypropyl)-7,8- | dhnpt → gcald + 6-hydroxymethyl dihydropterin | cytosol | - | - | -
2-Amino-4-hydroxy-6-hydroxymethyl-7,8-dihydropteridine:4- | 4abz + 6-hydroxymethyl dihydropterin → H2O + dhpt | cytosol | - | - | -

Subsystem: Folate biosynthesis